AGORA2 Proteus mirabilis ATCC 29906: Sulfur metabolism
Organism: Proteus mirabilis ATCC 29906
8 reactions and 8 genes.
Reactions are grouped by the subsystem they have in other AGORA2 strains.

reaction | equation | compartment | EC | gene rule | PMID
Adenosine phosphosulfate reductase (Menaquinol) | Menaquinol 8 + Phosphoadenosine phosphosulfate → 2 H+ + Menaquinone 8 + adenosine 3,5-bismonophosphate(4-) + Sulfite | cytoplasm | 1.8.4.8 | 525369.4.1147_12.peg | -
sulfite reductase (NADPH2) | 5 H+ + 3 NADPH + Sulfite → 3 H2O + Hydrogen sulfide + 3 NADP+ | cytoplasm | 1.8.1.2 | 525369.4.1148_14.peg or 525369.4.1149_15.peg | -
Thiosulfate Sulfurtransferase | hydrogen cyanide + thiosulfate(2-) ⇌ H+ + Sulfite + thiocyanate | cytoplasm | 2.8.1.1 | g.2021.peg.2520 | -
Sulfate adenyltransferase | ATP + GTP + H2O + sulfate → 5-adenylyl sulfate(2-) + GDP + phosphate + Diphosphate | cytoplasm | 2.7.7.4 | 525369.4.peg.1144 or 525369.4.peg.1145 | -
Thiosulfate reductase (2-demethylmenaquinone), periplasmatic | 2-Demethylmenaquinol 8 [cytoplasm] + thiosulfate(2-) [periplasm] → 2-Demethylmenaquinone 8 [cytoplasm] + Hydrogen sulfide [periplasm] + Sulfite [periplasm] | several | - | - | -
Thiosulfate reductase (Menaquinol), periplasmatic | Menaquinol 8 [cytoplasm] + thiosulfate(2-) [periplasm] → Hydrogen sulfide [periplasm] + Menaquinone 8 [cytoplasm] + Sulfite [periplasm] | several | - | - | -
AMP,sulfite:thioredoxin-disulfide oxidoreductase(adenosine-5-phosphosulfate-forming) | H2O + Phosphoadenosine phosphosulfate + Reduced thioredoxin → AMP + 2 H+ + phosphate + Sulfite + Oxidized thioredoxin | cytoplasm | 1.8.4.10 | g.2021.peg.833 | -
Thioredoxin reductase (EC 1.8.1.9) | H+ + NADPH + Oxidized thioredoxin ⇌ NADP+ + Reduced thioredoxin | cytoplasm | 1.8.1.9 | g.2021.peg.805 | -

Genes: 525369.4.1147_12.peg, g.2021.peg.833, 525369.4.peg.1144, 525369.4.peg.1145, 525369.4.1148_14.peg, 525369.4.1149_15.peg, g.2021.peg.2520, g.2021.peg.805